MGYG000311580.gff (ParkinsonLab/ChickenGIT_modeling): L-serine degradation
Organism: an organism or community that the file does not name
3 reactions and 1 gene.

1. L-serine ammonia-lyase, EC 4.3.1.17, 4.2.1.13
   L-Serine -> Pyruvate + NH3  (cytosol)
   Genes: MGYG000311580_2_30101_31042

2. L-Serine hydro-lyase (deaminating), EC 4.3.1.17, 4.2.1.13
   L-Serine <-> H2O + Dehydroalanine  (cytosol)
   Genes: MGYG000311580_2_30101_31042

3. 2-Aminoacrylate aminohydrolase, EC 4.3.1.17, 4.2.1.13
   H2O + Dehydroalanine -> Pyruvate + NH3  (cytosol)
   Genes: MGYG000311580_2_30101_31042